Generated by homology with MetaCyc database (JunGeng/Microbiota-D3): homocysteine and cysteine interconversion
Organism: Bifidobacterium longum NCC2705
3 reactions and 4 genes.

1. cystathionine gamma-synthase;cystathionine gamma-lyase;O-succinylhomoserine(thiol)-lyase (O-SUCCHOMOSERLYASE-RXN), EC 2.5.1.48
   L-cysteine + O-succinyl-L-homoserine ⇌ L-cystathionine + H+ + succinate  (system)
   Genes: NP_695308.1 or NP_696324.1
   Rhea 20397; KEGG R03260

2. cystathionine beta-synthase (CYSTATHIONINE-BETA-SYNTHASE-RXN), EC 4.2.1.22
   L-homocysteine + L-serine ⇌ L-cystathionine + H2O  (system)
   Genes: NP_696325.1
   Rhea 10115; KEGG R01290

3. cystathionine beta-lyase;L-cystathionine beta-lyase (CYSTATHIONINE-BETA-LYASE-RXN), EC 4.4.1.13
   L-cystathionine + H2O → ammonium + L-homocysteine + pyruvate  (system)
   Genes: NP_696433.1
   Rhea 13966